SRR9220007.asm1 (Gibbons-Lab/2021_microbiome_course_data): Amino acid metabolism: Valine, Leucine and Isoleucine biosynthesis
Organism: an organism or community that the file does not name
3 reactions and 3 genes.
The model file names no subsystems; reactions are grouped by the subsystem or pathway that their identifiers have in BiGG, VMH, KEGG or MetaCyc, so a group may be only a fragment of its pathway.

1. Acetolactate synthase (step 2)
   2-(alpha-Hydroxyethyl)thiamine diphosphate + Pyruvate → (S)-2-Acetolactate + Thiamine diphosphate  (cytosol)
   Genes: k141_22_276 or k141_22_277

2. Ketol-acid reductoisomerase
   (S)-2-Aceto-2-hydroxybutanoate → (R)-3-Hydroxy-3-methyl-2-oxopentanoate  (cytosol)
   Genes: k141_22_105

3. Ketol-acid reductoisomerase, (R)-2,3-Dihydroxy-3-methylpentanoate forming
   (R)-3-Hydroxy-3-methyl-2-oxopentanoate + H+ + NADPH → (R)-2,3-Dihydroxy-3-methylpentanoate + NADP+  (cytosol)
   Genes: k141_22_105

Genes: k141_22_276, k141_22_277, k141_22_105